# Cardiolipin Biosynthesis CL(16:0/18:1(9Z)/20:4(5Z,8Z,11Z,14Z)/20:4(5Z,8Z,11Z,14Z)) (SMP0083692, PW084710)

Organism: Caenorhabditis elegans
Category: Metabolic

## Steps
1. NADH + Dihydroxyacetone phosphate + Hydrogen Ion => NAD + Glycerol 3-phosphate; catalysed by Glycerol-3-phosphate dehydrogenase [NAD(+)], cytoplasmic (gpdh-2)
2. Palmityl-CoA + Glycerol 3-phosphate => Coenzyme A + LPA(16:0/0:0); catalysed by Probable glycerol-3-phosphate acyltransferase, mitochondrial (acl-6)
3. Oleoyl-CoA + LPA(16:0/0:0) => Coenzyme A + PA(16:0/18:1(9Z)); catalysed by Putative 1-acyl-sn-glycerol-3-phosphate acyltransferase acl-1 (acl-1)
4. Transport: PA(16:0/18:1(9Z)) [Mitochondrial Outer Membrane] => PA(16:0/18:1(9Z)) [Mitochondrial Inner Membrane]
5. PA(16:0/18:1(9Z)) + Cytidine triphosphate => CDP-DG(16:0/18:1(9Z)) + Pyrophosphate; catalysed by Phosphatidate cytidylyltransferase (cdgs-1); EC 2.7.7.41
6. CDP-DG(16:0/18:1(9Z)) + Glycerol 3-phosphate => Cytidine monophosphate + PGP(16:0/18:1(9Z)); catalysed by CDP-diacylglycerol--glycerol-3-phosphate 3-phosphatidyltransferase (pgs-1); EC 2.7.8.5
7. Water + PGP(16:0/18:1(9Z)) => PG(16:0/18:1(9Z)) + Phosphate; catalysed by Uncharacterized protein (F13D11.3)
8. PG(16:0/18:1(9Z)) + CDP-DG(20:4(5Z,8Z,11Z,14Z)/20:4(5Z,8Z,11Z,14Z)) => CL(16:0/18:1(9Z)/20:4(5Z,8Z,11Z,14Z)/20:4(5Z,8Z,11Z,14Z)) + Cytidine monophosphate; catalysed by Probable cardiolipin synthase (CMP-forming) (crls-1)

## Linked pathways
Glycolysis via Dihydroxyacetone phosphate

## Proteins
Probable glycerol-3-phosphate dehydrogenase 2 (gpdh-2, P34517); Probable cardiolipin synthase (CMP-forming) (crls-1, O01916); Uncharacterized protein (F13D11.3, Q19388); CDP-diacylglycerol--glycerol-3-phosphate 3-phosphatidyltransferase (pgs-1, Q9BL79); Phosphatidate cytidylyltransferase (cdgs-1, P53439); Putative 1-acyl-sn-glycerol-3-phosphate acyltransferase acl-1 (acl-1, Q93841); Probable glycerol-3-phosphate acyltransferase, mitochondrial (acl-6, Q22949)

## Metabolites
CDP-DG(16:0/18:1(9Z)); CDP-DG(20:4(5Z,8Z,11Z,14Z)/20:4(5Z,8Z,11Z,14Z)); CL(16:0/18:1(9Z)/20:4(5Z,8Z,11Z,14Z)/20:4(5Z,8Z,11Z,14Z)); Coenzyme A; Cytidine monophosphate; Cytidine triphosphate; Dihydroxyacetone phosphate; Glycerol 3-phosphate; Hydrogen Ion; LPA(16:0/0:0); NAD; NADH; Oleoyl-CoA; PA(16:0/18:1(9Z)); PG(16:0/18:1(9Z)); PGP(16:0/18:1(9Z)); Palmityl-CoA; Phosphate; Pyrophosphate; Water

## Summary
Cardiolipin (CL) is an important component of the inner mitochondrial membrane where it constitutes about 20% of the total lipid composition. It is essential for the optimal function of numerous enzymes that are involved in mitochondrial energy metabolism (Wikipedia). Cardiolipin biosynthesis occurs mainly in the mitochondria, but there also exists an alternative synthesis route for CDP-diacylglycerol that takes place in the endoplasmic reticulum. This second route may supplement this pathway. All membrane-localized enzymes are coloured dark green in the image. First, dihydroxyacetone phosphate (or glycerone phosphate) from glycolysis is used by the cytosolic enzyme glycerol-3-phosphate dehydrogenase [NAD(+)] to synthesize sn-glycerol 3-phosphate. Second, the mitochondrial outer membrane enzyme glycerol-3-phosphate acyltransferase esterifies an acyl-group to the sn-1 position of sn-glycerol 3-phosphate to form 1-acyl-sn-glycerol 3-phosphate (lysophosphatidic acid or LPA). Third, the enzyme 1-acyl-sn-glycerol-3-phosphate acyltransferase converts LPA into phosphatidic acid (PA or 1,2-diacyl-sn-glycerol 3-phosphate) by esterifying an acyl-group to the sn-2 position of the glycerol backbone. PA is then transferred to the inner mitochondrial membrane to continue cardiolipin synthesis. Fourth, magnesium-dependent phosphatidate cytidylyltransferase catalyzes the conversion of PA into CDP-diacylglycerol. Fifth, CDP-diacylglycerol--glycerol-3-phosphate 3-phosphatidyltransferase synthesizes phosphatidylglycerophosphate (PGP). Sixth, phosphatidylglycerophosphatase and protein-tyrosine phosphatase dephosphorylates PGP to form phosphatidylglycerol (PG). Last, cardiolipin synthase catalyzes the synthesis of cardiolipin by transferring a phosphatidyl group from a second CDP-diacylglycerol to PG.